AGORA2 Bifidobacterium breve MCC 0305: Thiamine metabolism
Organism: Bifidobacterium breve MCC 0305
10 reactions and 8 genes.

1. 4-amino-5-hydroxymethyl-2-methylpyrimidine synthetase
   5-amino-1-(5-phospho-D-ribosyl)imidazole + Water -> 4-Amino-5-hydroxymethyl-2-methylpyrimidine + glycolaldehyde + 0.5 O2 + hydrogenphosphate  (cytosol)
   Genes: BBM0305_RS08455

2. hydroxymethylpyrimidine kinase (ATP), EC 2.7.1.49
   4-Amino-5-hydroxymethyl-2-methylpyrimidine + ATP -> 4-Amino-2-methyl-5-phosphomethylpyrimidine + ADP + proton  (cytosol)
   Genes: BBM0305_RS08465

3. phosphomethylpyrimidine kinase, EC 2.7.4.7
   4-Amino-2-methyl-5-phosphomethylpyrimidine + ATP -> 2-Methyl-4-amino-5-hydroxymethylpyrimidine diphosphate + ADP  (cytosol)
   Genes: BBM0305_RS08465

4. thiamine-phosphate diphosphorylase, EC 2.5.1.3
   2-Methyl-4-amino-5-hydroxymethylpyrimidine diphosphate + 4-Methyl-5-(2-phosphoethyl)-thiazole + proton -> Diphosphate + Thiamin monophosphate  (cytosol)

5. Thiamin Phosphatase, EC 3.1.3.1, 3.1.3.100, 3.1.3.2
   Water + Thiamin monophosphate -> hydrogenphosphate + Thiamin  (cytosol)

6. Thiamin Pyrophosphokinase (Ec 2.7.6.2)
   ATP + Thiamin -> AMP + proton + Thiamine diphosphate  (cytosol)
   Genes: BBM0305_RS08070

7. thiamine-phosphate kinase, EC 2.7.4.16
   ATP + Thiamin monophosphate -> ADP + Thiamine diphosphate  (cytosol)

8. 4-amino-2-methyl-5-phosphomethylpyrimidine synthetase
   5-amino-1-(5-phospho-D-ribosyl)imidazole + Water + Nicotinamide adenine dinucleotide -> 4-Amino-2-methyl-5-phosphomethylpyrimidine + 2 Formate + 3 proton + Nicotinamide adenine dinucleotide - reduced  (cytosol)

9. hydroxyethylthiazole kinase, EC 2.7.1.50
   4-Methyl-5-(2-hydroxyethyl)-thiazole + ATP -> 4-Methyl-5-(2-phosphoethyl)-thiazole + ADP + proton  (cytosol)
   Genes: BBM0305_RS08450

10. thiazole phosphate synthesis
   ATP + L-cysteine + 1-deoxy-D-xylulose 5-phosphate + L-tyrosine -> 4-Hydroxy-benzyl alcohol + 4-Methyl-5-(2-phosphoethyl)-thiazole + L-alanine + AMP + Carbon dioxide + Water + proton + Diphosphate  (cytosol)
   Genes: unknown gene and BBM0305_RS06045 and BBM0305_RS06040 and BBM0305_RS08000 and BBM0305_RS06050 and unknown gene